One subsystem of AGORA2 Enterococcus faecium UAA1022, a genome-scale metabolic model of Enterococcus faecium UAA1022, version 2.01: 24 reactions and 22 genes.

reaction | equation | compartment | EC | gene rule | PMID
Deoxyribokinase | ATP + 2-deoxy-D-ribose → 2-deoxy-D-ribose 5-phosphate(2-) + ADP + H+ | cytosol | 2.7.1.15 | U9S_RS05140 | -
2-Deoxy-D-ribose-5-phosphate acetaldehyde-lyase | 2-deoxy-D-ribose 5-phosphate(2-) ⇌ Acetaldehyde + Glyceraldehyde 3-phosphate | cytosol | 4.1.2.4 | U9S_RS03415 | -
Transaldolase | Glyceraldehyde 3-phosphate + Sedoheptulose 7-phosphate ⇌ D-Erythrose 4-phosphate + D-Fructose 6-phosphate | cytosol | 2.2.1.2 | 1158548.3.895_41.peg | -
Sedoheptulose 1,7-bisphosphate D-glyceraldehyde-3-phosphate-lyase | Sedoheptulose 1,7-bisphosphate ⇌ Dihydroxyacetone phosphate + D-Erythrose 4-phosphate | cytosol | 4.1.2.13 | U9S_RS11420 or U9S_RS04495 or U9S_RS04740 | -
Transketolase | D-Erythrose 4-phosphate + D-xylulose 5-phosphate(2-) ⇌ D-Fructose 6-phosphate + Glyceraldehyde 3-phosphate | cytosol | 2.2.1.1 | 1158548.3.1066_42.peg | -
Transketolase | alpha-D-Ribose 5-phosphate + D-xylulose 5-phosphate(2-) ⇌ Glyceraldehyde 3-phosphate + Sedoheptulose 7-phosphate | cytosol | 2.2.1.1 | 1158548.3.1066_42.peg | -
ATPSedoheptulose 7-phosphate 1-phosphotransferase | ATP + Sedoheptulose 7-phosphate → ADP + H+ + Sedoheptulose 1,7-bisphosphate | cytosol | 2.7.1.11 | U9S_RS10310 | -
2-Deoxy-D-Ribose 1-Phosphate 1, 5-Phosphomutase Ec:5.4.2.7 | 2-Deoxy-D-ribose 1-phosphate ⇌ 2-deoxy-D-ribose 5-phosphate(2-) | cytosol | 5.4.2.7 | U9S_RS03445 | -
beta-D-Glucose-6-phosphateNADP+ 1-oxoreductase | beta-D-glucose 6-phosphate + NADP+ ⇌ 6-phospho-D-glucono-1,5-lactone + H+ + NADPH | cytosol | 1.1.1.49 | 1158548.3.1582_46.peg | -
6-Phosphogluconolactonase | 6-phospho-D-glucono-1,5-lactone + H2O → 6-Phospho-D-gluconate + H+ | cytosol | 3.1.1.31 | 1158548.3.2319_32.peg | -
Phosphogluconate Dehydrogenase | 6-Phospho-D-gluconate + NADP+ → CO2 + NADPH + D-ribulose 5-phosphate(2-) | cytosol | 1.1.1.351, 1.1.1.44 | 1158548.3.1443_18.peg or 1158548.3.907_18.peg | -
Ribulose 5-Phosphate 3-Epimerase | D-ribulose 5-phosphate(2-) ⇌ D-xylulose 5-phosphate(2-) | cytosol | 5.1.3.1 | U9S_RS06045 | -
D-Xylulose 5-phosphate D-glyceraldehyde-3-phosphate-lyase | phosphate + D-xylulose 5-phosphate(2-) → Acetyl phosphate + Glyceraldehyde 3-phosphate + H2O | cytosol | 4.1.2.22 | U9S_RS06885 | -
Ribose-5-Phosphate Isomerase | alpha-D-Ribose 5-phosphate ⇌ D-ribulose 5-phosphate(2-) | cytosol | 5.3.1.6 | 1158548.3.61_39.peg | -
glucose 6-phosphate dehydrogenase | D-Glucose 6-phosphate + NADP+ → 6-phospho-D-glucono-1,5-lactone + H+ + NADPH | cytosol | - | 1158548.3.1582_46.peg | -
gluconokinase | ATP + D-gluconate → 6-Phospho-D-gluconate + ADP + H+ | cytosol | 2.7.1.12 | U9S_RS05630 | -
beta-D-Glucose:NAD+ 1-oxoreductase | beta D-glucose + NAD+ ⇌ Gluconolactone + H+ + NADH | cytosol | 1.1.1.47 | 1158548.3.737_16.peg | -
beta-D-Glucose:NADP+ 1-oxoreductase | beta D-glucose + NADP+ ⇌ Gluconolactone + H+ + NADPH | cytosol | 1.1.1.47 | 1158548.3.737_16.peg | -
Phosphopentomutase | alpha-D-Ribose 1-phosphate ⇌ alpha-D-Ribose 5-phosphate | cytosol | 5.4.2.-, 5.4.2.2, 5.4.2.7 | U9S_RS03445 | -
Phosphoribosylpyrophosphate Synthetase | ATP + alpha-D-Ribose 5-phosphate ⇌ AMP + H+ + 5-Phospho-alpha-D-ribose 1-diphosphate | cytosol | 2.7.6.1 | U9S_RS05965 or U9S_RS13585 | -
Ribokinase | ATP + D-ribose → ADP + H+ + alpha-D-Ribose 5-phosphate | cytosol | 2.7.1.15 | U9S_RS05140 | -
D-Ribulokinase | ATP + D-ribulose → ADP + H+ + D-ribulose 5-phosphate(2-) | cytosol | 2.7.1.47 | U9S_RS14560 | -
L-ribulokinase (L-ribulose) | ATP + L-Ribulose → ADP + H+ + L-Ribulose 5-phosphate | cytosol | 2.7.1.16 | U9S_RS14560 | -
Xylulokinase | ATP + D-xylulose → ADP + H+ + D-xylulose 5-phosphate(2-) | cytosol | 2.7.1.17 | U9S_RS05715 | -

Subsystem: Pentose phosphate pathway